Galactose metabolism in Pseudomonas aeruginosa
Subsystem of Pseudomonas_aeruginosa_T52373_SEED_model (liaochen1988/Source_code_for_Pseudomonas_Metabolomics_Paper), a genome-scale metabolic model of Pseudomonas aeruginosa. It holds 3 reactions and 4 genes.
The model file names no subsystems; reactions are grouped by the subsystem or pathway that their identifiers have in BiGG, VMH, KEGG or MetaCyc, so a group may be only a fragment of its pathway.

- ATP + D-Tagatose 6-phosphate <=> ADP + H+ + D-Tagatose 1,6-biphosphate in the cytosol_0. ATP:D-tagatose-6-phosphate 1-phosphotransferase (EC 2.7.1.11, 2.7.1.144, 2.7.1.56), encoded by unknown gene and fig|287.6632.peg.1446.
- UDP-glucose <=> UDP-galactose in the cytosol_0. UDPglucose 4-epimerase (EC 5.1.3.2), encoded by fig|287.6632.peg.916 or fig|287.6632.peg.3815.
- 2-Dehydro-3-deoxy-D-galactonate 6-phosphate <=> Pyruvate + Glyceraldehyde3-phosphate in the cytosol_0. 2 dehydro 3 deoxy D galactonate 6 phosphate D glyceraldehyde 3 phosphate lyase pyruvate forming (EC 4.1.2.21, 4.1.2.55), encoded by fig|287.6632.peg.624.